One subsystem of model_alt (HerbertYao/algal-pcFBA), a genome-scale metabolic model of Chlamydomonas reinhardtii: 18 reactions and 27 genes.

1. 2-hydroxy-3-oxopropionate reductase, EC 1.1.1, 1.1.1.60
   (R)-Glycerate [mitochondria] + NAD+ [mitochondria] + 4.2735 enzyme_HOXPRm [cytosol] <-> 2-Hydroxy-3-oxopropanoate [mitochondria] + H+ [mitochondria] + NADH [mitochondria] + 4.2735 enzyme_HOXPRm_rev [cytosol]
   Genes: Cre11.g467617.t1.1

2. ATP citrate synthase
   ATP + Citrate + CoA + 4.2735 enzyme_ATPCS -> Acetyl-CoA + ADP + Oxaloacetate + Phosphate + 4.2735 enzyme_ATPCS_rev  (cytosol)
   Genes: Cre02.g088600.t1.2 and Cre05.g241850.t1.2

3. Arylformamidase, EC 3.5.1.9
   H2O + L-Formylkynurenine + 4.2735 enzyme_FKYNH -> Formate + H+ + L-Kynurenine + 4.2735 enzyme_FKYNH_rev  (cytosol)
   Genes: Cre02.g119050.t1.1 or Cre02.g119100.t1.2

4. Formate--tetrahydrofolate ligase
   ATP + Formate + 5,6,7,8-Tetrahydrofolate + 4.2735 enzyme_FTHFL -> 10-Formyltetrahydrofolate + ADP + Phosphate + 4.2735 enzyme_FTHFL_rev  (cytosol)
   Genes: Cre13.g566000.t1.2

5. Formyltetrahydrofolate deformylase
   10-Formyltetrahydrofolate + H2O + 4.2735 enzyme_FTHDF -> Formate + H+ + 5,6,7,8-Tetrahydrofolate + 4.2735 enzyme_FTHDF_rev  (cytosol)
   Genes: Cre10.g430450.t1.2

6. Formamidase, glyoxysomal, EC 3.5.1.49
   Formamide [glyoxysome] + H2O [glyoxysome] + 4.2735 enzyme_FORAMDx [cytosol] -> Formate [glyoxysome] + Ammonium [glyoxysome] + 4.2735 enzyme_FORAMDx_rev [cytosol]
   Genes: Cre16.g691750.t1.2

7. Glycerate dehydrogenase
   Glyoxylate + H+ + NADH + 4.2735 enzyme_GLYCLTD -> Glycolate + NAD+ + 4.2735 enzyme_GLYCLTD_rev  (cytosol)
   Genes: Cre06.g295450.t1.2 or Cre01.g019100.t1.2 or Cre06.g278148.t1.1

8. Glycerate dehydrogenase
   H+ + Hydroxypyruvate + NADH + 4.2735 enzyme_GLYDH -> (R)-Glycerate + NAD+ + 4.2735 enzyme_GLYDH_rev  (cytosol)
   Genes: Cre06.g295450.t1.2 or Cre01.g019100.t1.2 or Cre06.g278148.t1.1

9. Glycerate kinase, EC 2.7.1.31
   ATP + (R)-Glycerate + 4.2735 enzyme_GLYCK -> 3-Phospho-D-glycerate + ADP + H+ + 4.2735 enzyme_GLYCK_rev  (cytosol)
   Genes: Cre12.g542300.t1.2

10. Isocitrate lyase, EC 4.1.3.1
   Isocitrate [mitochondria] + 4.2735 enzyme_ICL [cytosol] -> Glyoxylate [mitochondria] + Succinate [mitochondria] + 4.2735 enzyme_ICL_rev [cytosol]
   Genes: Cre03.g200250.t1.2 or Cre06.g282800.t1.2

11. malate synthase, mitochondrial, EC 2.3.3.9
   Acetyl-CoA [mitochondria] + Glyoxylate [mitochondria] + H2O [mitochondria] + 4.2735 enzyme_MALSm [cytosol] -> CoA [mitochondria] + H+ [mitochondria] + L-Malate [mitochondria] + 4.2735 enzyme_MALSm_rev [cytosol]
   Genes: Cre03.g144807.t1.1

12. Methenyltetrahydrofolate cyclohydrolase, EC 1.5.1.15, 3.5.4.9
   10-Formyltetrahydrofolate [glyoxysome] + H+ [glyoxysome] + 4.2735 enzyme_MTHFCx [cytosol] -> H2O [glyoxysome] + 5,10-Methenyltetrahydrofolate [glyoxysome] + 4.2735 enzyme_MTHFCx_rev [cytosol]
   Genes: Cre03.g162650.t1.2 or Cre03.g182450.t1.2 or Cre17.g698450.t1.2

13. Phosphoglycolate phosphatase, glyoxysomal, EC 3.1.3.18
   2-Phosphoglycolate [glyoxysome] + H2O [glyoxysome] + 4.2735 enzyme_PGLYCPx [cytosol] -> Glycolate [glyoxysome] + Phosphate [glyoxysome] + 4.2735 enzyme_PGLYCPx_rev [cytosol]
   Genes: Cre03.g168700.t1.2

14. (S)-2-hydroxy-acid oxidase
   Glycolate [glyoxysome] + O2 [glyoxysome] + 4.2735 enzyme_HDAO10x [cytosol] -> Glyoxylate [glyoxysome] + Hydrogen peroxide [glyoxysome] + 4.2735 enzyme_HDAO10x_rev [cytosol]
   Genes: Cre03.g171300.t1.2

15. malate synthase, glyoxysomal
   Acetyl-CoA [glyoxysome] + Glyoxylate [glyoxysome] + H2O [glyoxysome] + 4.2735 enzyme_MALSx [cytosol] -> CoA [glyoxysome] + H+ [glyoxysome] + L-Malate [glyoxysome] + 4.2735 enzyme_MALSx_rev [cytosol]
   Genes: Cre03.g144807.t1.1

16. acetyl-CoA synthetase, EC 6.2.1.1
   Acetate + ATP + CoA + 4.2735 enzyme_ACS -> Acetyl-CoA + AMP + Diphosphate + 4.2735 enzyme_ACS_rev  (cytosol)
   Genes: Cre01.g071662.t1.1

17. (FeFe)-hydrogenase, cytoplasm, EC 1.12.7.2, 1.12.99.-
   2 Reduced ferredoxin + 4.2735 enzyme_HYDA <-> 2 Oxidized ferredoxin + 2 H+ + H2 + 4.2735 enzyme_HYDA_rev  (cytosol)
   Genes: (Cre03.g199800.t1.1 or Cre09.g396600.t1.1) and (Cre01.g006100.t1.2 or Cre12.g487900.t1.2 or Cre06.g291650.t1.2)

18. (FeFe)-hydrogenase, mitochondria, EC 1.12.7.2, 1.12.99.-
   2 Reduced ferredoxin [mitochondria] + 4.2735 enzyme_HYDAm [cytosol] <-> 2 Oxidized ferredoxin [mitochondria] + 2 H+ [mitochondria] + H2 [mitochondria] + 4.2735 enzyme_HYDAm_rev [cytosol]
   Genes: (Cre03.g199800.t1.1 or Cre09.g396600.t1.1) and Cre12.g559950.t1.2

Subsystem: Glyoxylate metabolism